28035.9 (emmamglass/PATHGENN): Glycolysis / Gluconeogenesis
Organism: Staphylococcus lugdunensis
31 reactions and 55 genes.
The model file names no subsystems; reactions are grouped by the subsystem or pathway that their identifiers have in BiGG, VMH, KEGG or MetaCyc, so a group may be only a fragment of its pathway.
Gene identifiers with a prefix, such as slg:SLGD_01397, appear to be sequence matches in KEGG and can belong to other species.

reaction | equation | compartment | EC | gene rule | PMID
Enzyme N6-(Dihydrolipoyl)Lysine:Nad+ Oxidoreductase; Dihydrolipoyl Dehydrogenase | Dihydrolipoamide-E + NAD <=> Enzyme N6-(lipoyl)lysine + NADH + H+ | cytosol | 1.8.1.4 | slg:SLGD_01397 or cbar:PATL70BA_2412 or slg:SLGD_01779 or slg:SLGD_00229 or slg:SLGD_00513 | -
2-Phospho-D-glycerate 2,3-phosphomutase | 3-Phosphoglycerate <=> 2-Phospho-D-glycerate | cytosol | 5.4.2.1, 5.4.2.11, 5.4.2.12 | slg:SLGD_02051 or ssah:HSISS4_00897 or sln:SLUG_05760 or slg:SLGD_02485 | -
14-3-2-protein | 2-Phospho-D-glycerate <=> Phosphoenolpyruvate + H2O | cytosol | 4.2.1.11 | slg:SLGD_02050 | -
ATP:oxaloacetate carboxy-lyase (transphosphorylating) | ATP + Oxaloacetate <=> ADP + CO2 + Phosphoenolpyruvate | cytosol | 4.1.1.49 | slg:SLGD_01148 | -
ATP:pyruvate 2-O-phosphotransferase | ADP + Phosphoenolpyruvate + H+ <=> ATP + Pyruvate | cytosol | 2.7.1.40 | slg:SLGD_01232 | -
pyruvate dehydrogenase E1 component alpha subunit | Pyruvate + TPP + H+ => 2-Hydroxyethyl-ThPP + CO2 | cytosol | 1.2.4.1, 2.2.1.6, 4.1.1.1 | slg:SLGD_01781 or ppd:Ppro_1027 or pet:PEIBARAKI_5469 or slg:SLGD_00399 or slg:SLGD_00967 or slg:SLGD_01782 or slg:SLGD_00968 | -
2-(alpha-Hydroxyethyl)thiamine diphosphate:lipoamide | Lipoamide + 2-Hydroxyethyl-ThPP <=> TPP + S-Acetyldihydrolipoamide | cytosol | 1.2.4.1 | slg:SLGD_01781 or ppd:Ppro_1027 or pet:PEIBARAKI_5469 or slg:SLGD_01782 | -
DIHYDLIPACETRANS-RXN | Acetyl-CoA + Dihydrolipoamide <=> CoA + S-Acetyldihydrolipoamide | cytosol | 2.3.1.12 | slg:SLGD_00232 or slg:SLGD_01780 | -
pyruvate synthase | 2 Oxidizedferredoxin + CoA + Pyruvate <=> 2 Reducedferredoxin + CO2 + Acetyl-CoA + H+ | cytosol | 1.2.7.-, 1.2.7.1 | slg:SLGD_01604 or slg:SLGD_01605 | -
(S)-Lactate:NAD+ oxidoreductase | L-Lactate + NAD <=> NADH + Pyruvate + H+ | cytosol | 1.1.1.27 | slg:SLGD_00048 or slg:SLGD_00459 | -
ALCOHOL-DEHYDROG-RXN | Ethanol + NAD <=> Acetaldehyde + NADH + H+ | cytosol | 1.1.1.1, 1.1.1.71 | std:SPPN_10495 or slg:SLGD_02225 or reh:H16_B1699 | -
Aldehyde Dehydrogenase, Putative (Aldh) | H2O + NAD + Acetaldehyde <=> NADH + Acetate + 2 H+ | cytosol | 1.2.1.3, 1.2.1.5 | slg:SLGD_01007 or slg:SLGD_00479 or slg:SLGD_00902 | -
Acetyl-Coa Synthetase | ATP + CoA + Acetate => PPi + AMP + Acetyl-CoA + H+ | cytosol | 6.2.1.1 | slg:SLGD_00376 or slg:SLGD_01199 | -
Phosphoglucomutase | Glucose-1-phosphate <=> D-glucose-6-phosphate | cytosol | 5.4.2.2, 5.4.2.5 | stur:STURON_00823 or salx:SALLE_v1c03860 or sln:SLUG_05090 | -
Glucose-6-Phosphate Isomerase | D-glucose-6-phosphate <=> beta-D-Glucose 6-phosphate | cytosol | 5.1.3.15, 5.3.1.9 | eio:H9L01_02140 or slg:SLGD_01896 or bcw:Q7M_741 | -
Glucose-6-Phosphate Isomerase | beta-D-Glucose 6-phosphate <=> D-fructose-6-phosphate | cytosol | 5.3.1.9 | eio:H9L01_02140 or slg:SLGD_01896 or bcw:Q7M_741 | -
Glucokinase | ATP + beta-D-Glucose <=> ADP + H+ + beta-D-Glucose 6-phosphate | cytosol | 2.7.1.1, 2.7.1.2 | pkt:AT984_10380 or slg:SLGD_01368 or cpy:Cphy_3573 | -
Salicin 6-phosphate glucohydrolase | Salicin-6P + H2O <=> Saligenin + beta-D-Glucose 6-phosphate | cytosol | 3.2.1.86 | slg:SLGD_00382 | -
Arbutin 6-phosphate glucohydrolase | Arbutin-6P + H2O <=> Quinol + beta-D-Glucose 6-phosphate | cytosol | 3.2.1.86 | slg:SLGD_00382 | -
ATP:alpha-D-glucose 6-phosphotransferase | ATP + ALPHA-D-GLUCOSE <=> ADP + H+ + 6-O-phosphonato-alpha-D-glucopyranose | cytosol | 2.7.1.1, 2.7.1.2 | pkt:AT984_10380 or slg:SLGD_01368 or cpy:Cphy_3573 | -
RXN-6182 | 6-O-phosphonato-alpha-D-glucopyranose <=> 6-O-phosphonato-beta-D-fructofuranose | cytosol | 5.3.1.9 | eio:H9L01_02140 or slg:SLGD_01896 or bcw:Q7M_741 | -
6-phosphofructokinase | 6-O-phosphonato-beta-D-fructofuranose + ATP <=> 1,6-di-O-phosphonato-beta-D-fructofuranose + ADP + H+ | cytosol | 2.7.1.11 | slg:SLGD_01231 | -
1,6-Diphosphofructose aldolase | 1,6-di-O-phosphonato-beta-D-fructofuranose <=> Glycerone-phosphate + Glyceraldehyde3-phosphate | cytosol | 4.1.2.13 | slg:SLGD_00899 or slg:SLGD_00388 | -
Triosephosphate Isomerase | Glyceraldehyde3-phosphate <=> Glycerone-phosphate | cytosol | 5.3.1.1 | slg:SLGD_02052 | -
3-phosphoglyceraldehyde dehydrogenase | NAD + Phosphate + Glyceraldehyde3-phosphate <=> NADH + H+ + 1,3-Bisphospho-D-glycerate | cytosol | 1.2.1.12, 1.2.1.59 | sln:SLUG_12390 or slg:SLGD_02054 | -
3-PGK | ATP + 3-Phosphoglycerate <=> ADP + 1,3-Bisphospho-D-glycerate | cytosol | 2.7.2.3 | slg:SLGD_02053 | -
D-fructose 1,6-diphosphatase | H2O + 1,6-di-O-phosphonato-beta-D-fructofuranose <=> Phosphate + 6-O-phosphonato-beta-D-fructofuranose | cytosol | 3.1.3.11 | slg:SLGD_00492 | -
Protein-N(pai)-phosphohistidine:sugar N(pai)-phosphotransferase | Protein N-pros-phosphohistidine + ALPHA-D-GLUCOSE <=> Protein histidine + 6-O-phosphonato-alpha-D-glucopyranose | cytosol | 2.7.1.69 | slg:SLGD_00218 or slg:SLGD_00161 or slg:SLGD_01515 | -
Protein-N(pai)-phosphohistidine:sugar N(pai)-phosphotransferase | Salicin + Protein N-pros-phosphohistidine <=> Salicin-6P + Protein histidine | cytosol | 2.7.1.69 | slg:SLGD_01515 | -
Protein-N(pai)-phosphohistidine:sugar N(pai)-phosphotransferase | Ursin + Protein N-pros-phosphohistidine <=> Arbutin-6P + Protein histidine | cytosol | 2.7.1.69 | slg:SLGD_01515 | -
Aldose 1-epimerase | D-Glucose <=> beta-D-Glucose | cytosol | 5.1.3.3 | slg:SLGD_00696 | -

Genes: slg:SLGD_01397, cbar:PATL70BA_2412, slg:SLGD_01779, slg:SLGD_00229, slg:SLGD_00513, slg:SLGD_02051, ssah:HSISS4_00897, sln:SLUG_05760, slg:SLGD_02485, slg:SLGD_01231, slg:SLGD_00899, slg:SLGD_00388, slg:SLGD_02050, std:SPPN_10495, slg:SLGD_02225, reh:H16_B1699, slg:SLGD_01781, ppd:Ppro_1027, pet:PEIBARAKI_5469, slg:SLGD_00399, slg:SLGD_00967, slg:SLGD_01782, slg:SLGD_00968, stur:STURON_00823, salx:SALLE_v1c03860, sln:SLUG_05090, slg:SLGD_01007, slg:SLGD_00479, slg:SLGD_00902, eio:H9L01_02140, slg:SLGD_01896, bcw:Q7M_741, sln:SLUG_12390, slg:SLGD_02054, slg:SLGD_01604, slg:SLGD_01605, slg:SLGD_00048, slg:SLGD_00459, slg:SLGD_00232, slg:SLGD_01780, slg:SLGD_00376, slg:SLGD_01199, pkt:AT984_10380, slg:SLGD_01368, cpy:Cphy_3573, slg:SLGD_02053, slg:SLGD_00218, slg:SLGD_00161, slg:SLGD_01515, slg:SLGD_02052, slg:SLGD_01148, slg:SLGD_01232, slg:SLGD_00492, slg:SLGD_00696, slg:SLGD_00382